Cardiolipin Biosynthesis CL(14:0/18:4(6Z,9Z,12Z,15Z)/20:4(5Z,8Z,11Z,14Z)/18:4(6Z,9Z,12Z,15Z)) (PW203108)

Organism: Homo sapiens
Category: Metabolic

Reactions among these elements
1. Dihydroxyacetone phosphate + NADH => Glycerol 3-phosphate + NAD; enzyme: Glycerol-3-phosphate dehydrogenase [NAD(+)], cytoplasmic (GPD1)
2. Tetradecanoyl-CoA  + Glycerol 3-phosphate => Coenzyme A + LysoPA(14:0/0:0); enzyme: Glycerol-3-phosphate acyltransferase (GPAM), glycerol-3-phosphate acyltransferase
3. LysoPA(14:0/0:0) + Stearidonoyl-CoA => Coenzyme A + PA(14:0/18:4(6Z,9Z,12Z,15Z)); enzyme: 1-Acyl-sn-glycerol-3-phosphate acyltransferase epsilon

Proteins
Glycerol-3-phosphate dehydrogenase [NAD(+)], cytoplasmic (GPD1, P21695); 1-Acyl-sn-glycerol-3-phosphate acyltransferase epsilon (AGPAT5, Q9NUQ2); Phosphatidate cytidylyltransferase 2 (CDS2, O95674); CDP-diacylglycerol--glycerol-3-phosphate 3-phosphatidyltransferase, mitochondrial (PGS1, Q32NB8); Phosphatidylglycerophosphatase and protein-tyrosine phosphatase 1 (PTPMT1, Q8WUK0); Cardiolipin synthase (CRLS1, Q9UJA2); Glycerol-3-phosphate acyltransferase

Genes in the diagram
GPAM

Metabolites
Coenzyme A; Cytidine monophosphate; Cytidine triphosphate; Dihydroxyacetone phosphate; Glycerol 3-phosphate; Hydrogen Ion; LysoPA(14:0/0:0); NAD; NADH; PA(14:0/18:4(6Z,9Z,12Z,15Z)); PG(16:0/16:0); Phosphate; Pyrophosphate; Stearidonoyl-CoA; Tetradecanoyl-CoA ; Water

Description
Cardiolipin (CL) is an important component of the inner mitochondrial membrane where it constitutes about 20% of the total lipid composition. It is essential for the optimal function of numerous enzymes that are involved in mitochondrial energy metabolism (Wikipedia). Cardiolipin biosynthesis occurs mainly in the mitochondria, but there also exists an alternative synthesis route for CDP-diacylglycerol that takes place in the endoplasmic reticulum. This second route may supplement this pathway. All membrane-localized enzymes are coloured dark green in the image. First, dihydroxyacetone phosphate (or glycerone phosphate) from glycolysis is used by the cytosolic enzyme glycerol-3-phosphate dehydrogenase [NAD(+)] to synthesize sn-glycerol 3-phosphate. Second, the mitochondrial outer membrane enzyme glycerol-3-phosphate acyltransferase esterifies an acyl-group to the sn-1 position of sn-glycerol 3-phosphate to form 1-acyl-sn-glycerol 3-phosphate (lysophosphatidic acid or LPA). Third, the enzyme 1-acyl-sn-glycerol-3-phosphate acyltransferase converts LPA into phosphatidic acid (PA or 1,2-diacyl-sn-glycerol 3-phosphate) by esterifying an acyl-group to the sn-2 position of the glycerol backbone. PA is then transferred to the inner mitochondrial membrane to continue cardiolipin synthesis. Fourth, magnesium-dependent phosphatidate cytidylyltransferase catalyzes the conversion of PA into CDP-diacylglycerol. Fifth, CDP-diacylglycerol--glycerol-3-phosphate 3-phosphatidyltransferase synthesizes phosphatidylglycerophosphate (PGP). Sixth, phosphatidylglycerophosphatase and protein-tyrosine phosphatase dephosphorylates PGP to form phosphatidylglycerol (PG). Last, cardiolipin synthase catalyzes the synthesis of cardiolipin by transferring a phosphatidyl group from a second CDP-diacylglycerol to PG. It requires a divalent metal cation cofactor.

References
PMID 16678169, PMID 21173190, PMID 22409430, PMID 18238778